AGORA2 Acinetobacter baumannii AB TG27339: Beta-alanine metabolism
Organism: Acinetobacter baumannii AB TG27339
5 reactions and 8 genes.

1. Aminobutyraldehyde Dehydrogenase (ABUTD), EC 1.2.1.-, 1.2.1.19, 1.2.1.3
   4-Aminobutanal + H2O + NAD+ => 4-Aminobutanoate + 2 H+ + NADH  (cytosol)
   Genes: (B784_RS0112100 or B784_RS0109160 or B784_RS0114655 or B784_RS0103125 or B784_RS0103985) or B784_RS0103150
   Rhea 19108; KEGG R02549; MetaNetX MNXR95191

2. 4-Aminobutyraldehyde:nad[c]+ oxidoreductase (ABUTR), EC 1.2.1.3
   4-Aminobutanal + H2O + NADP+ <=> 4-Aminobutanoate + 2 H+ + NADPH  (cytosol)
   Genes: B784_RS0112100 or B784_RS0109160 or B784_RS0103125 or B784_RS0103985 or B784_RS0114655
   MetaNetX MNXR14923

3. Aspartate 1-Decarboxylase (ASP1DC), EC 4.1.1.11, 4.1.1.15
   L-aspartate + H+ => beta-alanine + CO2  (cytosol)
   Genes: 1221287.3.2583.peg
   Rhea 19500; KEGG R00489; MetaNetX MNXR96077

4. B-alanine-pyruvate aminotransferase (APATr), EC 2.6.1.18
   beta-alanine + Pyruvate <=> L-alanine + 3-oxopropanoate  (cytosol)
   Genes: B784_RS0103255
   MetaNetX MNXR738

5. Beta-Aminopropion Aldehyde:NAD+ Oxidoreductase (BAMPPALDOX)
   beta-Aminopropion aldehyde + H2O + NAD+ => beta-alanine + 2 H+ + NADH  (cytosol)
   Genes: B784_RS0112100 or B784_RS0109160 or B784_RS0103125 or B784_RS0103985 or B784_RS0114655
   MetaNetX MNXR95891

Genes: B784_RS0112100, B784_RS0109160, B784_RS0114655, B784_RS0103125, B784_RS0103985, B784_RS0103150, B784_RS0103255, 1221287.3.2583.peg